One subsystem of SRR22360822_bin.19 (ParkinsonLab/Chicken_microbiome), a genome-scale metabolic model of an organism or community that the file does not name: 11 reactions and 1 gene.

1. 4-hydroxybenzaldehyde:NAD+ oxidoreductase, EC 1.2.1.28
   H2O + NAD + p-Hydroxybenzaldehyde <=> 2 H+ + NADH + 4-Hydroxybenzoate  (cytosol)
   Genes: k141_158115_2997_1735

2. 4-Hydroxybenzaldehyde:NADP+ oxidoreductase, EC 1.2.1.7
   H2O + NADP + p-Hydroxybenzaldehyde <=> 2 H+ + NADPH + 4-Hydroxybenzoate  (cytosol)
   Genes: k141_158115_2997_1735

3. Benzaldehyde:NAD+ oxidoreductase, EC 1.2.1.28
   H2O + NAD + Benzaldehyde <=> 2 H+ + NADH + Benzoate  (cytosol)
   Genes: k141_158115_2997_1735

4. benzaldehyde:NADP+ oxidoreductase, EC 1.2.1.7
   H2O + NADP + Benzaldehyde <=> 2 H+ + NADPH + Benzoate  (cytosol)
   Genes: k141_158115_2997_1735

5. p-Methylbenzaldehyde:NADP+ oxidoreductase, EC 1.2.1.7
   H2O + NADP + p-Tolualdehyde <=> 2 H+ + NADPH + Toluate  (cytosol)
   Genes: k141_158115_2997_1735

6. Benzaldehyde dehydrogenase, EC 1.2.1.7
   H2O + NAD + p-Tolualdehyde <=> 2 H+ + NADH + Toluate  (cytosol)
   Genes: k141_158115_2997_1735

7. rxn03934, EC 1.2.1.7
   H2O + NADP + o-Tolualdehyde <=> 2 H+ + NADPH + o-Toluate  (cytosol)
   Genes: k141_158115_2997_1735

8. rxn03935, EC 1.2.1.7
   H2O + NADP + m-Tolualdehyde <=> 2 H+ + NADPH + m-toluate  (cytosol)
   Genes: k141_158115_2997_1735

9. Benzaldehyde dehydrogenase, EC 1.2.1.7
   H2O + NAD + m-Tolualdehyde <=> 2 H+ + NADH + m-toluate  (cytosol)
   Genes: k141_158115_2997_1735

10. 3-hydroxybenzaldehyde:NADP+ oxidoreductase, EC 1.2.1.7
   H2O + NADP + 3-Hydroxybenzaldehyde <=> 2 H+ + NADPH + 3-Hydroxybenzoate  (cytosol)
   Genes: k141_158115_2997_1735

11. 3-hydroxybenzaldehyde:NAD+ oxidoreductase, EC 1.2.1.28
   H2O + NAD + 3-Hydroxybenzaldehyde <=> 2 H+ + NADH + 3-Hydroxybenzoate  (cytosol)
   Genes: k141_158115_2997_1735

Subsystem: mandelate degradation I